One subsystem of Lactobacillus agilis DSM 20509 (Tjmoutinho/Lactobacillus), a genome-scale metabolic model of Ligilactobacillus agilis DSM 20509: 7 reactions and 4 genes.
The model file names no subsystems; reactions are grouped by the subsystem or pathway that their identifiers have in BiGG, VMH, KEGG or MetaCyc, so a group may be only a fragment of its pathway.

1. N6-Acetyl-LL-2,6-diaminoheptanedioate amidohydrolase, EC 3.5.1.47
   H2O + N-acetyl-LL-2,6-diaminopimelate ⇌ Acetate + LL-2,6-Diaminopimelate  (cytosol)
   Genes: 1423718_._3_._peg_._1469

2. LL-2,6-Diaminoheptanedioate 2-epimerase, EC 5.1.1.7
   LL-2,6-Diaminopimelate ⇌ meso-2,6-Diaminopimelate  (cytosol)
   Genes: 1423718_._3_._peg_._1672

3. meso-2,6-diaminoheptanedioate carboxy-lyase (L-lysine-forming), EC 4.1.1.20
   H+ + meso-2,6-Diaminopimelate ⇌ CO2 + L-Lysine  (cytosol)
   Genes: 1423718_._3_._peg_._161

4. UDP-N-acetylmuramoyl-L-alanyl-D-glutamate:(L)-meso-2,6-diaminoheptanedioate gamma-ligase (ADP-forming), EC 6.3.2.13
   ATP + meso-2,6-Diaminopimelate + UDP-N-acetylmuramoyl-L-alanyl-D-glutamate → ADP + Phosphate + H+ + UDP-N-acetylmuramoyl-L-alanyl-D-gamma-glutamyl-meso-2-6-diaminopimelate  (cytosol)

5. UDP-N-acetylmuramoyl-L-alanyl-D-glutamyl-meso-2,6-diaminoheptanedioate:D-alanyl-D-alanine ligase(ADP-forming), EC 6.3.2.10, 6.3.2.15
   ATP + Ala-Ala + UDP-N-acetylmuramoyl-L-alanyl-D-gamma-glutamyl-meso-2-6-diaminopimelate → ADP + Phosphate + H+ + UDP-N-acetylmuramoyl-L-alanyl-D-glutamyl-6-carboxy-L-lysyl-D-alanyl- D-alanine  (cytosol)

6. rxn03012, EC 3.5.99.-
   L-2-Amino-6-oxopimelate → H2O + H+ + tetrahydrodipicolinate  (cytosol)

7. Acetyl-CoA:L-2,3,4,5-tetrahydrodipicolinate N2-acetyltransferase, EC 2.3.1.89
   H2O + Acetyl-CoA + tetrahydrodipicolinate ⇌ CoA + L-2-Acetamido-6-oxopimelate  (cytosol)
   Genes: 1423718_._3_._peg_._1468

Subsystem: Lysine biosynthesis